SRR9220722.asm1 (Gibbons-Lab/2021_microbiome_course_data): Transport (part 1 of 2)
Organism: an organism or community that the file does not name
221 reactions and 250 genes.
The model file names no subsystems; reactions are grouped by the subsystem or pathway that their identifiers have in BiGG, VMH, KEGG or MetaCyc, so a group may be only a fragment of its pathway.

- 2 Hydroxymethyl phenol [extracellular space] + H+ [extracellular space] ⇌ 2 Hydroxymethyl phenol [cytosol] + H+ [cytosol]. 2  hydroxymethyl phenol transport inout via proton symport, no gene assigned.
- 4-Hydroxy-L-threonine [extracellular space] ⇌ 4-Hydroxy-L-threonine [periplasm]. 4-hydroxy-L-threonine transport, encoded by k141_222_35 or k141_229_131 or k141_234_58 or k141_29_85.
- N-Acetyl-D-glucosamine [extracellular space] + Phosphoenolpyruvate [cytosol] → N-Acetyl-D-glucosamine 6-phosphate [cytosol] + Pyruvate [cytosol]. N-Acetyl-D-glucosamine transport via PEP:Pyr PTS, encoded by k141_159_83 or k141_96_285 or (k141_159_83 and k141_57_122) or (k141_159_83 and k141_169_49 and k141_57_122).
- D-Galactose [extracellular space] + Phosphoenolpyruvate [cytosol] ⇌ D-Galactose 6-phosphate [cytosol] + Pyruvate [cytosol]. Galactose transport via PTS, encoded by k141_159_83 and k141_166_125 and k141_166_126.
- Lactose [extracellular space] + Phosphoenolpyruvate [cytosol] ⇌ Lactose-6-phosphate [cytosol] + Pyruvate [cytosol]. Lactose transport via PEP:Pyr PTS, encoded by k141_166_125 and k141_166_126.
- Adenosine [extracellular space] + H+ [extracellular space] → Adenosine [cytosol] + H+ [cytosol]. Adenosine transport in via proton symport, encoded by k141_222_86.
- Ala-Gln [extracellular space] + ATP [cytosol] + H2O [cytosol] → ADP [cytosol] + Ala-Gln [cytosol] + H+ [cytosol] + Phosphate [cytosol]. Dipeptide transport via ABC system ala-gln, encoded by k141_166_24.
- L-alanylglycine [extracellular space] + ATP [cytosol] + H2O [cytosol] → ADP [cytosol] + L-alanylglycine [cytosol] + H+ [cytosol] + Phosphate [cytosol]. Dipeptide transport via ABC system ala-gly, encoded by k141_166_24.
- Ala-His [extracellular space] + ATP [cytosol] + H2O [cytosol] → ADP [cytosol] + Ala-His [cytosol] + H+ [cytosol] + Phosphate [cytosol]. Dipeptide transport via ABC system ala-his, encoded by k141_166_24.
- Ala-Leu [extracellular space] + ATP [cytosol] + H2O [cytosol] → ADP [cytosol] + Ala-Leu [cytosol] + H+ [cytosol] + Phosphate [cytosol]. Dipeptide transport via ABC system ala-leu, encoded by k141_166_24.
- Ala-L-Thr-L [extracellular space] + ATP [cytosol] + H2O [cytosol] → ADP [cytosol] + Ala-L-Thr-L [cytosol] + H+ [cytosol] + Phosphate [cytosol]. Dipeptide transport via ABC system ala-thr, encoded by k141_166_24.
- L-Alanine [extracellular space] + ATP [cytosol] + H2O [cytosol] → ADP [cytosol] + L-Alanine [cytosol] + H+ [cytosol] + Phosphate [cytosol]. L-alanine transport via ABC system, encoded by k141_166_301 or k141_166_302 or k141_177_118 or k141_229_5 or (k141_59_100 and k141_59_97 and k141_59_98 and k141_59_99).
- D-Allose [extracellular space] ⇌ D-Allose [cytosol]. D-Allose transport (transport mechanism unknown - evidence from biolog data), no gene assigned.
- Arbutin [extracellular space] + Phosphoenolpyruvate [cytosol] → Arbutin 6-phosphate [cytosol] + Pyruvate [cytosol]. Arbutin transport via PEPPyr PTS, encoded by k141_159_83 or (k141_159_83 and k141_96_285).
- L-Arabinose [extracellular space] + H+ [extracellular space] → L-Arabinose [cytosol] + H+ [cytosol]. L-arabinose transport via proton symport, encoded by k141_44_2 or k141_96_159.
- L-Ascorbate [extracellular space] + Phosphoenolpyruvate [cytosol] → L-ascorbate-6-phosphate [cytosol] + Pyruvate [cytosol]. L-ascorbate transport via PEP:Pyr PTS, encoded by k141_159_83 and k141_174_13.
- L-Asparagine [extracellular space] + H+ [extracellular space] → L-Asparagine [cytosol] + H+ [cytosol]. L asparagine reversible transport via proton symport, encoded by k141_174_65 or k141_222_94 or k141_29_143.
- Arsenite [cytosol] ⇌ Arsenite [extracellular space]. Arsenite transport via diffusion (extracellular to cytoplasm), encoded by k141_59_27.
- Arsenate [cytosol] → Arsenate [extracellular space]. Arsenate transporter, encoded by k141_59_27.
- L-Aspartate [extracellular space] + ATP [cytosol] + H2O [cytosol] → ADP [cytosol] + L-Aspartate [cytosol] + H+ [cytosol] + Phosphate [cytosol]. L-aspartate transport via ABC system (EC 3.6.3.21), encoded by k141_166_301 or k141_166_302 or k141_177_118 or k141_229_5 or (k141_166_301 and k141_166_302) or (k141_57_136 and k141_57_137 and k141_57_138).
- L-Aspartate [extracellular space] + H+ [extracellular space] → L-Aspartate [cytosol] + H+ [cytosol]. L aspartate reversible transport via proton symport, encoded by k141_127_4 or k141_174_122 or k141_174_65 or k141_222_94 or k141_29_143.
- Beta-Alanine [extracellular space] + H+ [extracellular space] → Beta-Alanine [cytosol] + H+ [cytosol]. Beta Alanine transport in via proton symport, encoded by k141_96_335.
- ATP [cytosol] + Butanesulfonate [extracellular space] + H2O [cytosol] → ADP [cytosol] + Butanesulfonate [cytosol] + H+ [cytosol] + Phosphate [cytosol]. Butanesulfonate transport via ABC system, encoded by k141_105_125 and k141_177_126.
- ATP [cytosol] + Calcium [cytosol] + H2O [cytosol] → ADP [cytosol] + Calcium [extracellular space] + H+ [cytosol] + Phosphate [cytosol]. Calcium efflux  via ABC system (EC 3.6.3.8), encoded by k141_47_31.
- Calcium [cytosol] + H+ [extracellular space] → Calcium [extracellular space] + H+ [cytosol]. Calcium transport inout via proton antiporter, encoded by k141_67_20.
- 2 Ferrocytochrome c C42H53FeN8O6S2 [cytosol] + Hydrogen peroxide [periplasm] → 2 Ferricytochrome c C42H52FeN8O6S2 [cytosol] + 2 H2O [periplasm]. Cytochrome c peroxidase, encoded by k141_3_9.
- ATP [cytosol] + Cadmium [cytosol] + H2O [cytosol] → ADP [cytosol] + Cadmium [extracellular space] + H+ [cytosol] + Phosphate [cytosol]. Cadmium transport out via ABC system (EC 3.6.3.3, 3.6.3.46), encoded by k141_105_11 or k141_59_85.
- ATP [cytosol] + Cellobiose [extracellular space] + H2O [cytosol] → ADP [cytosol] + Cellobiose [cytosol] + H+ [cytosol] + Phosphate [cytosol]. Cellobiose transport via ATP transporter, encoded by k141_21_16 and k141_29_42.
- ATP [cytosol] + L-Carnitine [extracellular space] + H2O [cytosol] → ADP [cytosol] + L-Carnitine [cytosol] + H+ [cytosol] + Phosphate [cytosol]. L-carnitine transport via ABC system, encoded by k141_222_120 or (k141_222_120 and k141_222_121).
- Cytosine [extracellular space] + H+ [extracellular space] → Cytosine [cytosol] + H+ [cytosol]. Cytosine transport in via proton symport, encoded by k141_105_151.
- ATP [cytosol] + Crotonobetaine [extracellular space] + H2O [cytosol] → ADP [cytosol] + Crotonobetaine [cytosol] + H+ [cytosol] + Phosphate [cytosol]. Crotonobetaine transport in via ABC system, encoded by k141_222_120 or (k141_222_120 and k141_222_121).
- ATP [cytosol] + L-Cysteine [extracellular space] + H2O [cytosol] → ADP [cytosol] + L-Cysteine [cytosol] + H+ [cytosol] + Phosphate [cytosol]. L-cysteine transport via ABC system (EC 3.6.3.21), encoded by k141_166_301 or k141_166_302 or k141_177_118 or k141_229_5 or (k141_159_169 and k141_166_302).
- Cytidine [extracellular space] + H+ [extracellular space] → Cytidine [cytosol] + H+ [cytosol]. Cytidine transport in via proton symport, encoded by k141_159_97 or k141_222_86 or k141_222_89.
- Chloride [extracellular space] ⇌ Chloride [cytosol]. Major Facilitator(MFS) TCDB:2.A.1.14.6, encoded by k141_19_20.
- D-Alanine [extracellular space] + H+ [extracellular space] → D-Alanine [cytosol] + H+ [cytosol]. D-alanine transport via proton symport, encoded by k141_169_174 or k141_187_51 or k141_47_62.
- Dodecanoate (n-C12:0) [periplasm] + H+ [periplasm] → Dodecanoate (n-C12:0) [cytosol] + H+ [cytosol]. Dodecanoate transport via proton symport, encoded by k141_159_129.
- Dihydroxyacetone [extracellular space] ⇌ Dihydroxyacetone [cytosol]. Dihydroxyacetone transport via facilitated diffusion, encoded by k141_172_94.
- Ala L asp L [extracellular space] + ATP [cytosol] + H2O [cytosol] → ADP [cytosol] + Ala L asp L [cytosol] + H+ [cytosol] + Phosphate [cytosol]. Dipeptide transport via ABC system  ala asp, encoded by k141_166_24 or (k141_21_13 and k141_21_14 and k141_21_15 and k141_29_67).
- ATP [cytosol] + Gly glu L [extracellular space] + H2O [cytosol] → ADP [cytosol] + Gly glu L [cytosol] + H+ [cytosol] + Phosphate [cytosol]. Dipeptide transport via ABC system  gly glu, encoded by k141_166_24 or (k141_21_13 and k141_21_14 and k141_21_15 and k141_29_67).
- ATP [cytosol] + H2O [cytosol] + Met L ala L C8H16N2O3S [extracellular space] → ADP [cytosol] + H+ [cytosol] + Met L ala L C8H16N2O3S [cytosol] + Phosphate [cytosol]. Dipeptide transport via ABC system  met ala, encoded by k141_166_24 or (k141_21_13 and k141_21_14 and k141_21_15 and k141_29_67).
- ATP [cytosol] + Gly asp L [extracellular space] + H2O [cytosol] → ADP [cytosol] + Gly asp L [cytosol] + H+ [cytosol] + Phosphate [cytosol]. Dipeptide transport via ABC system  gly asp, encoded by k141_166_24 or (k141_21_13 and k141_21_14 and k141_21_15 and k141_29_67).
- ATP [cytosol] + Gly pro L C7H12N2O3 [extracellular space] + H2O [cytosol] → ADP [cytosol] + Gly pro L C7H12N2O3 [cytosol] + H+ [cytosol] + Phosphate [cytosol]. Dipeptide transport via ABC system  gly pro L, encoded by k141_166_24 or (k141_21_13 and k141_21_14 and k141_21_15 and k141_29_67).
- ATP [cytosol] + Cys Gly [extracellular space] + H2O [cytosol] → ADP [cytosol] + Cys Gly [cytosol] + H+ [cytosol] + Phosphate [cytosol]. Dipeptide transport via ABC system  cgly, encoded by k141_166_24 or (k141_21_13 and k141_21_14 and k141_21_15 and k141_29_67).
- Ala L glu L [extracellular space] + ATP [cytosol] + H2O [cytosol] → ADP [cytosol] + Ala L glu L [cytosol] + H+ [cytosol] + Phosphate [cytosol]. Dipeptide transport via ABC system  ala glu, encoded by k141_166_24 or (k141_21_13 and k141_21_14 and k141_21_15 and k141_29_67).
- ATP [cytosol] + Gly asn L [extracellular space] + H2O [cytosol] → ADP [cytosol] + Gly asn L [cytosol] + H+ [cytosol] + Phosphate [cytosol]. Dipeptide transport via ABC system  gly asn, encoded by k141_166_24 or (k141_21_13 and k141_21_14 and k141_21_15 and k141_29_67).
- 5'-deoxyribose [cytosol] → 5'-deoxyribose [extracellular space]. 5-Deoxy-D-ribose transport by diffusion, no gene assigned.
- 5-Methylthio-5-deoxy-D-ribulose 1-phosphate [cytosol] → 5-Methylthio-5-deoxy-D-ribulose 1-phosphate [extracellular space]. S-methyl-5-thio-D-ribose 1-phosphate transport via diffusion, no gene assigned.
- H+ [extracellular space] + D-Serine [extracellular space] → H+ [cytosol] + D-Serine [cytosol]. D-serine transport via proton symport, encoded by k141_169_174 or k141_187_51 or k141_47_62.
- 1-deoxy-D-xylulose [extracellular space] ⇌ 1-deoxy-D-xylulose [periplasm]. 1-deoxy-d-xyluose transport, encoded by k141_222_35 or k141_229_131 or k141_234_58 or k141_29_85.
- Ethanolamine [extracellular space] + H+ [extracellular space] → Ethanolamine [cytosol] + H+ [cytosol]. Ethanolamine transport inout via proton symport, encoded by k141_159_57.
- ATP [cytosol] + Ethanesulfonate [extracellular space] + H2O [cytosol] → ADP [cytosol] + Ethanesulfonate [cytosol] + H+ [cytosol] + Phosphate [cytosol]. Ethanesulfonate transport via ABC system, encoded by k141_105_125 and k141_177_126.
- ATP [cytosol] + Fe2+ [extracellular space] + H2O [cytosol] → ADP [cytosol] + Fe2+ [cytosol] + H+ [cytosol] + Phosphate [cytosol]. Iron (II) transport via ABC system, encoded by k141_57_201 or k141_59_148 or (k141_154_12 and k141_57_199) or (k141_57_199 and k141_57_200 and k141_57_201) or (k141_154_10 and k141_154_11 and k141_154_12 and k141_57_201).
- ATP [cytosol] + Fe(III)dicitrate [extracellular space] + H2O [cytosol] → ADP [cytosol] + 2 Citrate [cytosol] + Iron (Fe3+) [cytosol] + H+ [cytosol] + Phosphate [cytosol]. Iron transport from ferric-dicitrate via ABC system, encoded by k141_57_199 and k141_57_200.
- Iron (Fe3+) [extracellular space] ⇌ Iron (Fe3+) [cytosol]. Ferric iron uptake, plasma membrane, encoded by (k141_131_10 and k141_177_56) or (k141_177_55 and k141_177_56).
- ATP [cytosol] + Iron (Fe3+) [extracellular space] + H2O [cytosol] → ADP [cytosol] + Iron (Fe3+) [cytosol] + H+ [cytosol] + Phosphate [cytosol]. Iron (III) transport via ABC system (EC 3.6.3.30), encoded by k141_174_164 or k141_57_201 or k141_59_13 or k141_59_14 or k141_67_43 or (k141_179_15 and k141_59_13) or (k141_59_13 and k141_59_14) or (k141_59_13 and k141_67_43) or (k141_59_14 and k141_67_44) or (k141_67_43 and k141_67_44).
- ATP [cytosol] + 2 Citrate [extracellular space] + Iron (Fe3+) [extracellular space] + H2O [cytosol] → ADP [cytosol] + 2 Citrate [cytosol] + Iron (Fe3+) [cytosol] + H+ [cytosol] + Phosphate [cytosol]. Iron  III  dicitrate transport via ABC system, encoded by k141_154_9 or k141_59_14 or (k141_59_13 and k141_59_14) or (k141_67_43 and k141_67_44) or (k141_154_10 and k141_154_12 and k141_57_199).
- Formate [extracellular space] + H+ [extracellular space] → Formate [cytosol] + H+ [cytosol]. Formate transport in via proton symport, encoded by k141_159_16 or k141_229_106.
- D-Fructose [extracellular space] + Phosphoenolpyruvate [cytosol] → D-Fructose 1-phosphate [cytosol] + Pyruvate [cytosol]. D-fructose transport via PEP:Pyr PTS, encoded by k141_128_121 or k141_222_83 or (k141_128_119 and k141_166_208) or (k141_159_83 and k141_166_206) or (k141_159_83 and k141_166_207) or (k141_159_83 and k141_166_208) or (k141_159_83 and k141_222_83) or (k141_172_119 and k141_172_120) or (k141_128_118 and k141_166_208 and k141_174_179) or (k141_128_119 and k141_166_208 and k141_174_180) or (k141_128_119 and k141_166_206 and k141_166_208 and k141_174_180) or (k141_159_83 and k141_166_206 and k141_166_207 and k141_166_208).
- Fumarate [extracellular space] + H+ [extracellular space] → Fumarate [cytosol] + H+ [cytosol]. Fumarate reversible transport via symport, encoded by k141_20_8 or k141_57_36.
- D-Galactonate [extracellular space] + H+ [extracellular space] → D-Galactonate [cytosol] + H+ [cytosol]. D-galactonate transport via proton symport, reversible, encoded by k141_128_112.
- D Galactarate [extracellular space] + H+ [extracellular space] → D Galactarate [cytosol] + H+ [cytosol]. Galactarate transport in via proton symport, encoded by k141_96_209.
- Galactitol [extracellular space] + Phosphoenolpyruvate [cytosol] → Galactitol 1-phosphate [cytosol] + Pyruvate [cytosol]. Galactitol transport via PEP:Pyr PTS, encoded by k141_159_83 or (k141_214_18 and k141_214_19) or (k141_214_19 and k141_59_50) or (k141_222_159 and k141_59_50) or (k141_159_83 and k141_214_19 and k141_59_50).
- D-Galacturonate [extracellular space] + H+ [extracellular space] → D-Galacturonate [cytosol] + H+ [cytosol]. D-galacturonate transport via proton symport, reversible, encoded by k141_96_209.
- ATP [cytosol] + D-Galactose [extracellular space] + H2O [cytosol] → ADP [cytosol] + D-Galactose [cytosol] + H+ [cytosol] + Phosphate [cytosol]. D-galactose transport via ABC system (EC 3.6.3.17), encoded by k141_222_100 or (k141_174_165 and k141_174_166 and k141_174_167).
- D-Galactose [extracellular space] + H+ [extracellular space] → D-Galactose [cytosol] + H+ [cytosol]. D galactose transport in via proton symport, encoded by k141_166_163 or k141_169_212 or k141_174_83 or k141_96_159 or k141_96_197.
- D-Glucosamine [extracellular space] + Phosphoenolpyruvate [cytosol] → D-Glucosamine 6-phosphate [cytosol] + Pyruvate [cytosol]. D-glucosamine transport via PEP:Pyr PTS, encoded by k141_159_83 or k141_47_33 or k141_96_285 or (k141_159_83 and k141_57_122).
- ATP [cytosol] + Gamma-butyrobetaine [extracellular space] + H2O [cytosol] → ADP [cytosol] + Gamma-butyrobetaine [cytosol] + H+ [cytosol] + Phosphate [cytosol]. Gamma butyrobetaine transport in via ABC system, encoded by k141_222_120 and k141_222_121.
- D-Gluconate [extracellular space] + H+ [extracellular space] → D-Gluconate [cytosol] + H+ [cytosol]. D-gluconate transport via proton symport, reversible, encoded by k141_214_10 or k141_59_141.
- D-Glucuronate [extracellular space] + H+ [extracellular space] → D-Glucuronate [cytosol] + H+ [cytosol]. D-glucuronate transport via proton symport, reversible, encoded by k141_96_209 or k141_96_224.
- ATP [cytosol] + D-Glucose [extracellular space] + H2O [cytosol] → ADP [cytosol] + D-Glucose [cytosol] + H+ [cytosol] + Phosphate [cytosol]. D-glucose transport via ABC system (EC 3.6.3.17), encoded by k141_59_103 or (k141_174_167 and k141_59_104) or (k141_174_165 and k141_174_166 and k141_174_167) or (k141_174_167 and k141_59_102 and k141_59_104).
- D-Glucose [extracellular space] + Phosphoenolpyruvate [cytosol] → D-Glucose 6-phosphate [cytosol] + Pyruvate [cytosol]. D-glucose transport via PEP:Pyr PTS, encoded by k141_96_285 or (k141_159_82 and k141_166_10) or (k141_159_83 and k141_166_206) or (k141_159_83 and k141_166_207) or (k141_159_83 and k141_166_208) or (k141_159_83 and k141_169_49).
- ATP [cytosol] + L-Glutamine [extracellular space] + H2O [cytosol] → ADP [cytosol] + L-Glutamine [cytosol] + H+ [cytosol] + Phosphate [cytosol]. L-glutamine transport via ABC system (EC 3.6.3.21), encoded by k141_166_301 or k141_166_302 or k141_177_118 or k141_229_5 or k141_229_84 or (k141_159_167 and k141_57_138) or (k141_229_5 and k141_229_6) or (k141_229_7 and k141_229_84) or (k141_166_302 and k141_166_304 and k141_229_5) or (k141_128_248 and k141_166_302 and k141_229_6 and k141_229_7).
- ATP [cytosol] + Beta-1,3/1,4-glucan (Barley, n=6, Glc beta1->3,4 Glc) [extracellular space] + H2O [cytosol] → ADP [cytosol] + Beta-1,3/1,4-glucan (Barley, n=6, Glc beta1->3,4 Glc) [cytosol] + H+ [cytosol] + Phosphate [cytosol]. Glucan transport via ATP transporter, encoded by k141_222_71.
- ATP [cytosol] + Beta-1,3/1,4-glucan (Barley, n=4, Glc beta1->3,4 Glc) [extracellular space] + H2O [cytosol] → ADP [cytosol] + Beta-1,3/1,4-glucan (Barley, n=4, Glc beta1->3,4 Glc) [cytosol] + H+ [cytosol] + Phosphate [cytosol]. Glucan transport via ATP transporter, encoded by k141_222_71.
- ATP [cytosol] + L-Glutamate [extracellular space] + H2O [cytosol] → ADP [cytosol] + L-Glutamate [cytosol] + H+ [cytosol] + Phosphate [cytosol]. L-glutamate transport via ABC system (EC 3.6.3.21), encoded by k141_166_301 or k141_166_302 or k141_177_118 or k141_229_5 or (k141_166_301 and k141_166_302) or (k141_229_5 and k141_229_6) or (k141_57_136 and k141_57_137 and k141_57_138).
- L-Glutamate [extracellular space] + H+ [extracellular space] → L-Glutamate [cytosol] + H+ [cytosol]. L glutamate transport via proton symport  reversible, encoded by k141_127_4 or k141_166_163 or k141_174_122 or k141_222_94.
- L-Glutamate [extracellular space] + Sodium [extracellular space] → L-Glutamate [cytosol] + Sodium [cytosol]. Na+/glutamate symport, encoded by k141_127_4 or k141_166_118 or k141_174_122 or k141_57_76.
- Glycerol 3-phosphate [extracellular space] + H+ [extracellular space] → Glycerol 3-phosphate [cytosol] + H+ [cytosol]. Glycerol 3 phosphate transport in via proton symport, encoded by k141_222_8.
- ATP [cytosol] + Glycine betaine [extracellular space] + H2O [cytosol] → ADP [cytosol] + Glycine betaine [cytosol] + H+ [cytosol] + Phosphate [cytosol]. Glycine betaine transport via ABC system, encoded by k141_222_120 or (k141_222_118 and k141_222_120) or (k141_222_120 and k141_222_121) or (k141_96_317 and k141_96_318) or (k141_222_118 and k141_222_120 and k141_96_318).
- Glycine betaine [extracellular space] + H+ [extracellular space] → Glycine betaine [cytosol] + H+ [cytosol]. Glycine betaine transport via proton symport, reversible, encoded by k141_84_16.
- ATP [cytosol] + Glycerol 3-phosphate [extracellular space] + H2O [cytosol] → ADP [cytosol] + Glycerol 3-phosphate [cytosol] + H+ [cytosol] + Phosphate [cytosol]. Sn-Glycerol 3-phosphate transport via ABC system (EC 3.6.3.20), encoded by (k141_59_101 and k141_59_102) or (k141_59_103 and k141_59_104).
- Glycerol 3-phosphate [extracellular space] + Phosphate [cytosol] → Glycerol 3-phosphate [cytosol] + Phosphate [extracellular space]. Glycerol-3-phosphate : phosphate antiporter, encoded by k141_122_1 or k141_122_27 or k141_222_8.
- ATP [cytosol] + Gly-Cys [extracellular space] + H2O [cytosol] → ADP [cytosol] + Gly-Cys [cytosol] + Phosphate [cytosol]. Gly-Cys ABC transporters, encoded by k141_166_24.
- ATP [cytosol] + Gly-Gln [extracellular space] + H2O [cytosol] → ADP [cytosol] + Gly-Gln [cytosol] + H+ [cytosol] + Phosphate [cytosol]. Dipeptide transport via ABC system gly-gln, encoded by k141_166_24.
- ATP [cytosol] + Glycine-glycine-glutamine tripeptide [extracellular space] + H2O [cytosol] → ADP [cytosol] + Glycine-glycine-glutamine tripeptide [cytosol] + H+ [cytosol] + Phosphate [cytosol]. Tripeptide transport, encoded by k141_166_24.
- ATP [cytosol] + Gly-Leu [extracellular space] + H2O [cytosol] → ADP [cytosol] + Gly-Leu [cytosol] + Phosphate [cytosol]. Gly-Leu ABC transporters, encoded by k141_166_24.
- ATP [cytosol] + Gly-Met [extracellular space] + H2O [cytosol] → ADP [cytosol] + Gly-Met [cytosol] + H+ [cytosol] + Phosphate [cytosol]. Dipeptide transport via ABC system gly-met, encoded by k141_166_24.
- ATP [cytosol] + Gly-Phe [extracellular space] + H2O [cytosol] → ADP [cytosol] + Gly-Phe [cytosol] + Phosphate [cytosol]. Gly-Phe ABC transporters, encoded by k141_166_24.
- ATP [cytosol] + Gly-Tyr [extracellular space] + H2O [cytosol] → ADP [cytosol] + Gly-Tyr [cytosol] + Phosphate [cytosol]. Gly-Try ABC transporters, encoded by k141_166_24.
- ATP [cytosol] + Glycine [periplasm] + H2O [cytosol] → ADP [cytosol] + Glycine [cytosol] + H+ [cytosol] + Phosphate [cytosol]. Glycine transport via ABC system, encoded by (k141_105_161 and k141_59_100 and k141_59_98 and k141_59_99) or (k141_128_245 and k141_128_246 and k141_128_247 and k141_128_248).
- ATP [cytosol] + Reduced glutathione [extracellular space] + H2O [cytosol] → ADP [cytosol] + Reduced glutathione [cytosol] + H+ [cytosol] + Phosphate [cytosol]. Glutathione transport, encoded by (k141_159_169 and k141_166_302) or (k141_166_301 and k141_166_302) or (k141_21_14 and k141_229_28) or (k141_222_71 and k141_229_28 and k141_229_31 and k141_29_43) or (k141_222_71 and k141_229_28 and k141_29_41 and k141_29_43) or (k141_222_71 and k141_229_28 and k141_29_43 and k141_59_57) or (k141_229_28 and k141_229_31 and k141_29_42 and k141_29_43) or (k141_229_28 and k141_29_41 and k141_29_42 and k141_29_43) or (k141_229_28 and k141_29_42 and k141_29_43 and k141_59_57).
- Hydrogen sulfide [cytosol] ⇌ Hydrogen sulfide [extracellular space]. H2s transport (diffusion), spontaneous (no gene).
- ATP [cytosol] + H2O [cytosol] + Bicarbonate [extracellular space] → ADP [cytosol] + H+ [cytosol] + Bicarbonate [cytosol] + Phosphate [cytosol]. Bicarbonate transport via ABC, encoded by k141_229_16.
- H+ [periplasm] + Hexadecanoate (n-C16:0) [periplasm] → H+ [cytosol] + Hexadecanoate (n-C16:0) [cytosol]. Hexadecanoate transport via proton symport, encoded by k141_159_132.
- ATP [cytosol] + H2O [cytosol] + Protoheme [extracellular space] → ADP [cytosol] + H+ [cytosol] + Protoheme [cytosol] + Phosphate [cytosol]. Heme transport via ABC system (EC 3.6.3.41), encoded by k141_154_12 or k141_222_50 or (k141_154_11 and k141_154_12).
- ATP [cytosol] + H2O [cytosol] + Hexanesulfonate [extracellular space] → ADP [cytosol] + H+ [cytosol] + Hexanesulfonate [cytosol] + Phosphate [cytosol]. Hexanesulfonate transport via ABC system, encoded by k141_105_125 and k141_177_126.
- Mercury charged 2 [extracellular space] ⇌ Mercury charged 2 [cytosol]. Mercury transport, no gene assigned.
- ATP [cytosol] + H2O [cytosol] + L-Histidine [extracellular space] → ADP [cytosol] + H+ [cytosol] + L-Histidine [cytosol] + Phosphate [cytosol]. L-histidine transport via ABC system (EC 3.6.3.21), encoded by k141_159_165 or k141_159_167 or k141_159_168 or k141_159_169 or k141_166_301 or k141_166_302 or k141_177_118 or k141_229_5.
- H+ [extracellular space] + L-Histidine [extracellular space] → H+ [cytosol] + L-Histidine [cytosol]. L histidine reversible transport via proton symport, encoded by k141_222_94.
- 4-Amino-5-hydroxymethyl-2-methylpyrimidine [extracellular space] + ATP [cytosol] + H2O [cytosol] → 4-Amino-5-hydroxymethyl-2-methylpyrimidine [cytosol] + ADP [cytosol] + H+ [cytosol] + Phosphate [cytosol]. Hydroxymethl pyrimidine phosphate ABC transport, encoded by k141_229_16.
- 4-Hydroxyphenylacetate [extracellular space] + H+ [extracellular space] → 4-Hydroxyphenylacetate [cytosol] + H+ [cytosol]. Ydroxyphenylacetate transport in via proton symporter, encoded by k141_169_108.
- H+ [extracellular space] + Hydroquinone [extracellular space] ⇌ H+ [cytosol] + Hydroquinone [cytosol]. Hydroquinone transport inout via proton symport, no gene assigned.
- Indole 3 acetaldehyde [cytosol] ⇌ Indole 3 acetaldehyde [extracellular space]. Indoleacetaldehyde transport  extracellular, no gene assigned.
- ATP [cytosol] + H2O [cytosol] + L-Isoleucine [extracellular space] → ADP [cytosol] + H+ [cytosol] + L-Isoleucine [cytosol] + Phosphate [cytosol]. L-isoleucine transport via ABC system, encoded by k141_166_301 or k141_166_302 or k141_177_118 or k141_229_5 or (k141_59_100 and k141_59_97 and k141_59_98 and k141_59_99).
- H+ [extracellular space] + L-Isoleucine [extracellular space] → H+ [cytosol] + L-Isoleucine [cytosol]. L isoleucine reversible transport via proton symport, encoded by k141_105_94.
- ATP [cytosol] + H2O [cytosol] + Myo-Inositol [extracellular space] → ADP [cytosol] + H+ [cytosol] + Myo-Inositol [cytosol] + Phosphate [cytosol]. Inositol transport in via ABC transport, encoded by k141_59_104.
- H+ [extracellular space] + Myo-Inositol [extracellular space] → H+ [cytosol] + Myo-Inositol [cytosol]. Inositol transport in via proton symport, encoded by k141_169_212 or k141_96_159 or k141_96_35.
- H+ [extracellular space] + Inosine [extracellular space] → H+ [cytosol] + Inosine [cytosol]. Inosine transport in via proton symport, encoded by k141_159_97.
- ATP [cytosol] + H2O [cytosol] + Isethionate [extracellular space] → ADP [cytosol] + H+ [cytosol] + Isethionate [cytosol] + Phosphate [cytosol]. Isethionate transport via ABC system, encoded by k141_105_125 and k141_177_126.
- ATP [cytosol] + H2O [cytosol] + Lactose [extracellular space] → ADP [cytosol] + H+ [cytosol] + Lactose [cytosol] + Phosphate [cytosol]. Lactose transport via ABC system (import), encoded by k141_29_42 or k141_59_103 or (k141_59_102 and k141_59_103).
- ATP [cytosol] + H2O [cytosol] + L-Leucine [extracellular space] → ADP [cytosol] + H+ [cytosol] + L-Leucine [cytosol] + Phosphate [cytosol]. L-leucine transport via ABC system, encoded by k141_166_301 or k141_166_302 or k141_177_118 or k141_229_5 or (k141_59_100 and k141_59_97 and k141_59_98 and k141_59_99).
- L-Leucine [periplasm] + Sodium [periplasm] ⇌ L-Leucine [cytosol] + Sodium [cytosol]. L-leucine transport in via sodium symport, encoded by k141_105_94.